One subsystem of AGORA2 Escherichia coli 95 0083, a genome-scale metabolic model of Escherichia coli 95 0083, version 2.01: 16 reactions and 32 genes.

- ADP + beta-L-Aldose 1-phosphate <=> ADP-aldose + phosphate in the cytosol. ADP:alpha-D-aldose-1-phosphate adenylyltransferase, encoded by WP_001090366.1.
- Amide + H2O <=> R total + Ammonium in the cytosol. Amide hydrolase, encoded by WP_001301638.1 or EC950083_RS02590.
- 2,3-bisphosphonato-D-glycerate(5-) + ATP + H+ <=> ADP + Cyclic 2,3-bisphospho-D-glycerate + phosphate in the cytosol. cyclic 2,3-diphosphoglycerate synthase, encoded by EC950083_RS08520 or WP_001219242.1.
- L-arginine + Glyceraldehyde 3-phosphate <=> H+ + L-N2-(2-Carboxyethyl)arginine + phosphate in the cytosol. D-Glyceraldehyde 3-phosphate phosphatase, encoded by EC950083_RS06310 or WP_000357265.1.
- CO2 + H2O <=> H+ + Bicarbonate in the cytosol. Carboxylic Acid Dissociation (EC 4.2.1.1), encoded by (EC950083_RS22610 or WP_000658652.1 or EC950083_RS21570) or WP_000651595.1.
- Peptidylproline-(Omega=0) <=> Peptidylproline-(Omega=180) in the cytosol. Peptidylproline Cis-Trans-Isomerase (EC 5.2.1.8), encoded by WP_000861334.1.
- N-Substituted-Aminoacyl-tRNA + H2O => N-Substituted-Amino-Acid + tRNA in the cytosol. Aminoacyl-tRNA Aminoacylhydrolase (EC 3.1.1.29), encoded by EC950083_RS03295.
- Peptide-2-[3-Carboxy-3-(Methylammonio)Propyl]-L-Histidine + S-Adenosyl-L-homocysteine + H+ <=> Peptide-2-(3-Carboxy-3-Aminopropyl)-L-Histidine + S-Adenosyl-L-methionine in the cytosol. S-Adenosyl-L-Methionine:2- (3-Carboxy-3-Aminopropyl)-L-Histidine Methyltransferase (EC 2.1.1.98), encoded by WP_000068725.1 or EC950083_RS17665 or WP_000838077.1.
- 2-Hydroxymethylnaphthalene + NAD+ <=> 2-Naphthaldehyde + H+ + NADH in the cytosol. alcohol:NAD+ oxidoreductase, encoded by EC950083_RS00690 or EC950083_RS10670 or EC950083_RS16105 or EC950083_RS14975 or EC950083_RS21630 or EC950083_RS04555.
- 1-Hydroxymethylnaphthalene + NAD+ <=> 1-Naphthaldehyde + H+ + NADH in the cytosol. alcohol:NAD+ oxidoreductase, encoded by EC950083_RS14975 or EC950083_RS00690 or EC950083_RS16105 or EC950083_RS10670 or EC950083_RS21630 or EC950083_RS04555.
- H2O + Phosphate monoester <=> H+ + alcohol + phosphate in the cytosol. Orthophosphoric-monoester phosphohydrolase (alkaline optimum), encoded by WP_000985542.1 or WP_000114286.1.
- NAD+ + Peptide diphthamide <=> H+ + Nicotinamide + Peptide N-(ADP-D-ribosyl)diphthamide in the cytosol. NAD+:peptide-diphthamide N-(ADP-D-ribosyl)transferase, encoded by WP_000477811.1 or EC950083_RS23310.
- Primary alcohol + NAD+ <=> Aldehyde + H+ + NADH in the cytosol. primary_alcohol:NAD+ oxidoreductase, encoded by EC950083_RS00690 or EC950083_RS16105 or EC950083_RS10670 or EC950083_RS14975 or EC950083_RS04555 or EC950083_RS21630.
- [Acetyl-CoA carboxylase] phosphate + H2O <=> [Acetyl-CoA carboxylase] + H+ + phosphate in the cytosol. [Acetyl-CoA carboxylase] phosphate phosphohydrolase, encoded by WP_000482901.1 or WP_000057871.1.
- Hydrogen peroxide + methanol => formaldehyde + 2 H2O in the cytosol. Peroxidase (Multiple Substrates) (EC 1.11.1.21, 1.11.1.6, 1.11.1.7), encoded by (EC950083_RS17530 or EC950083_RS00205 or WP_000488340.1 or EC950083_RS13855) or (EC950083_RS00205 or EC950083_RS17530).
- Secondary alcohol + NAD+ <=> H+ + Ketone + NADH in the cytosol. Secondary_alcohol:NAD+ oxidoreductase, encoded by EC950083_RS00690 or EC950083_RS10670 or EC950083_RS16105 or EC950083_RS14975 or EC950083_RS21630 or EC950083_RS04555.

Subsystem: Miscellaneous